One subsystem of W296_S350.asm1 (Gibbons-Lab/2023_cdiff_venturelli), a genome-scale metabolic model of an organism or community that the file does not name: 16 reactions and 16 genes.
The model file names no subsystems; reactions are grouped by the subsystem or pathway that their identifiers have in BiGG, VMH, KEGG or MetaCyc, so a group may be only a fragment of its pathway.

reaction | equation | compartment | EC | gene rule | PMID
IBHH | 2 methylbutyraldehyde + NADH <=> H+ + Isobutanol + NAD+ | cytosol | - | W296_S350_k141_137_20 or W296_S350_k141_1_196 | -
3-isopropylmalate dehydrogenase | 3-Carboxy-2-hydroxy-4-methylpentanoate + NAD+ => 3-Carboxy-4-methyl-2-oxopentanoate + H+ + NADH | cytosol | 1.1.1.85 | W296_S350_k141_123_38 or W296_S350_k141_139_40 | -
2-Oxo-4-methyl-3-carboxypentanoate decarboxylation | 3-Carboxy-4-methyl-2-oxopentanoate + H+ => 4-Methyl-2-oxopentanoate + CO2 | cytosol | 1.1.1.85 | W296_S350_k141_123_38 or W296_S350_k141_139_40 (can also be spontaneous) | -
Leucine transaminase | 2-Oxoglutarate + L-Leucine <=> 4-Methyl-2-oxopentanoate + L-Glutamate | cytosol | 2.6.1.42, 2.6.1.6, 2.6.1.67 | W296_S350_k141_8_143 | -
Valine transaminase | 2-Oxoglutarate + L-Valine <=> 3-Methyl-2-oxobutanoate + L-Glutamate | cytosol | 2.6.1.42, 2.6.1.6 | W296_S350_k141_8_143 | -
2-isopropylmalate synthase | 3-Methyl-2-oxobutanoate + Acetyl-CoA + H2O => 3-Carboxy-3-hydroxy-4-methylpentanoate + CoA + H+ | cytosol | 2.3.3.13 | W296_S350_k141_123_35 | -
2-isopropylmalate hydratase | 2-Isopropylmaleate + H2O <=> 3-Carboxy-3-hydroxy-4-methylpentanoate | cytosol | 4.2.1.33 | W296_S350_k141_123_36 and W296_S350_k141_123_37 | -
Valine-pyruvate aminotransferase | 3-Methyl-2-oxobutanoate + L-Alanine <=> Pyruvate + L-Valine | cytosol | 2.6.1.66 | W296_S350_k141_114_29 | -
2-aceto-2-hydroxybutanoate synthase | 2-Oxobutanoate + H+ + Pyruvate => (S)-2-Aceto-2-hydroxybutanoate + CO2 | cytosol | 2.2.1.6 | W296_S350_k141_3_99 | -
Ketol-acid reductoisomerase (2-Acetolactate) | (S)-2-Aceto-2-hydroxybutanoate + H+ + NADPH <=> (R)-2,3-Dihydroxy-3-methylpentanoate + NADP+ | cytosol | 1.1.1.86 | W296_S350_k141_3_100 | -
Dihydroxy-acid dehydratase (2,3-dihydroxy-3-methylpentanoate) | (R)-2,3-Dihydroxy-3-methylpentanoate => (S)-3-Methyl-2-oxopentanoate + H2O | cytosol | 4.2.1.9 | W296_S350_k141_52_68 | -
Acetolactate synthase | H+ + 2 Pyruvate => (S)-2-Acetolactate + CO2 | cytosol | 2.2.1.6 | W296_S350_k141_3_99 | -
3-isopropylmalate dehydratase | 3-Carboxy-2-hydroxy-4-methylpentanoate <=> 2-Isopropylmaleate + H2O | cytosol | 4.2.1.33 | W296_S350_k141_123_36 and W296_S350_k141_123_37 | -
MB2CFO | FAD + 2-methylbutanoyl-CoA => Trans-2-Methylbut-2-enoyl-CoA + FADH2 + 4 H+ | cytosol | - | W296_S350_k141_137_52 or W296_S350_k141_32_326 | -
Methylmalonate semialdehyde dehydrogenase | 2-Methyl-3-oxopropanoate + CoA + NAD+ => CO2 + NADH + Propanoyl-CoA | cytosol | 1.2.1.27 | W296_S350_k141_102_26 | -
L-threonine deaminase | L-Threonine => 2-Oxobutanoate + Ammonium | cytosol | 4.3.1.19 | W296_S350_k141_43_39 | -

Subsystem: Valine, leucine, and isoleucine metabolism